Citrate cycle (TCA cycle) in an organism or community that the file does not name
Subsystem of Blautia_7 (cgj-tang/MAMBO_MCMC_run), a genome-scale metabolic model of an organism or community that the file does not name. It holds 5 reactions and 5 genes.
The model file names no subsystems; reactions are grouped by the subsystem or pathway that their identifiers have in BiGG, VMH, KEGG or MetaCyc, so a group may be only a fragment of its pathway.

1. Isocitrate:NADP+ oxidoreductase (decarboxylating) (rxn01387_c0), EC 1.1.1.42
   NADP + Isocitrate ⇌ NADPH + H+ + Oxalosuccinate  (cytosol_0)
   Genes: kb|g.2145.peg.2906

2. Oxalosuccinate:NADP+ oxidoreductase (decarboxylating) (rxn00199_c0), EC 1.1.1.42, 4.1.1.-
   H+ + Oxalosuccinate → CO2 + 2-Oxoglutarate  (cytosol_0)
   Genes: kb|g.2145.peg.2906

3. (S)-malate:NAD+ oxidoreductase (rxn00248_c0), EC 1.1.1.299, 1.1.1.37
   NAD + L-Malate ⇌ NADH + Oxaloacetate + H+  (cytosol_0)
   Genes: kb|g.2145.peg.1204

4. Citrate oxaloacetate-lyase ((pro-3S)-CH2COO- -> acetyl-CoA) (rxn00256_c0), EC 2.3.3.1, 2.3.3.16, 2.3.3.3
   H2O + Acetyl-CoA + Oxaloacetate → CoA + H+ + Citrate  (cytosol_0)
   Genes: kb|g.2145.peg.2389

5. (S)-Malate hydro-lyase (rxn00799_c0), EC 4.2.1.2
   L-Malate ⇌ H2O + Fumarate  (cytosol_0)
   Genes: (kb|g.2145.peg.2482) or (kb|g.2145.peg.2831)